One subsystem of Azoarcus sp. EbN1 SEED model (ModelSEED/ProjectNotebooks), a genome-scale metabolic model of Aromatoleum aromaticum EbN1: 3 reactions and 10 genes.

1. ATP:acetate phosphotransferase, EC 2.7.2.1
   ATP + Acetate + H+ ⇌ ADP + Acetylphosphate  (cytosol)
   Genes: peg.1617

2. Orthophosphate:oxaloacetate carboxyl-lyase (phosphorylating), EC 4.1.1.31
   Phosphate + Oxaloacetate + 2 H+ ⇌ H2O + CO2 + Phosphoenolpyruvate  (cytosol)
   Genes: peg.1733

3. Ethanol:NAD+ oxidoreductase, EC 1.1.1.1
   NAD + Ethanol ⇌ NADH + H+ + Acetaldehyde  (cytosol)
   Genes: (peg.1) or (peg.1082) or (peg.2515) or (peg.3013) or (peg.320) or (peg.4111) or (peg.4563) or (peg.861)

Subsystem: Fermentations: Mixed acid